Organism: Rattus norvegicus
Category: Metabolic

## Steps
1. NADH + Dihydroxyacetone phosphate + Hydrogen Ion => NAD + Glycerol 3-phosphate; catalysed by Glycerol-3-phosphate dehydrogenase [NAD(+)], cytoplasmic (Gpd1l)
2. Heneicosanoyl-CoA + Glycerol 3-phosphate => Coenzyme A + LPA(21:0/0:0); catalysed by Glycerol-3-phosphate acyltransferase 2, mitochondrial (Gpat2)
3. Transport: LPA(21:0/0:0) [Mitochondrial Outer Membrane] => LPA(21:0/0:0) [Endoplasmic Reticulum Membrane]
4. LPA(21:0/0:0) + Isotridecanoyl-CoA => Coenzyme A + PA(21:0/i-13:0); catalysed by 1-acylglycerol-3-phosphate O-acyltransferase 1
5. PA(21:0/i-13:0) + Water => Phosphate + DG(21:0/i-13:0/0:0); catalysed by Lipin 2
6. Isooctadecanoyl-CoA + DG(21:0/i-13:0/0:0) => Coenzyme A + TG(21:0/i-13:0/i-18:0); catalysed by Diacylglycerol O-acyltransferase (Dgat1)

## Linked pathways
Glycolysis via Dihydroxyacetone phosphate

## Proteins
Glycerol-3-phosphate dehydrogenase [NAD(+)] (Gpd1l, D3ZAP9); Glycerol-3-phosphate acyltransferase 2, mitochondrial (Gpat2, D3ZI76); 1-acylglycerol-3-phosphate O-acyltransferase 1; Lipin 2; Diacylglycerol O-acyltransferase 1 (Dgat1, Q9ERM3)

## Metabolites
Coenzyme A; DG(21:0/i-13:0/0:0); Dihydroxyacetone phosphate; Glycerol 3-phosphate; Heneicosanoyl-CoA; Hydrogen Ion; Isooctadecanoyl-CoA; Isotridecanoyl-CoA; LPA(21:0/0:0); NAD; NADH; PA(21:0/i-13:0); Phosphate; TG(21:0/i-13:0/i-18:0); Water

## Summary
A triglyceride (TG, triacylglycerol, TAG, or triacylglyceride) is an ester derived from glycerol and three fatty acids. Triglycerides are the main constituents of body fat in humans and other animals, as well as vegetable fat. They are also present in the blood to enable the bidirectional transference of adipose fat and blood glucose from the liver, and are a major component of human skin oils (Wikipedia). De novo biosynthesis of triglycerides is also known as the phosphatidic acid pathway, and it is mainly associated with the liver and adipose tissue. All membrane-localized enzymes are coloured dark green in the image. First, dihydroxyacetone phosphate (or glycerone phosphate) from glycolysis is used by the cytosolic enzyme glycerol-3-phosphate dehydrogenase [NAD(+)] to synthesize sn-glycerol 3-phosphate. Second, the mitochondrial outer membrane enzyme glycerol-3-phosphate acyltransferase esterifies an acyl-group to the sn-1 position of sn-glycerol 3-phosphate to form 1-acyl-sn-glycerol 3-phosphate (lysophosphatidic acid or LPA). The next three steps are localized to the endoplasmic reticulum membrane. The enzyme 1-acyl-sn-glycerol-3-phosphate acyltransferase converts LPA into phosphatidic acid (1,2-diacyl-sn-glycerol 3-phosphate) by esterifying an acyl-group to the sn-2 position of the glycerol backbone. Next, magnesium-dependent phosphatidate phosphatase catalyzes the conversion of phosphatidic acid into diacylglycerol. Last, the enzyme diacylglycerol O-acyltransferase synthesizes triacylglycerol from diacylglycerol and a fatty acyl-CoA.

Pathway: De Novo Triacylglycerol Biosynthesis TG(21:0/i-13:0/i-18:0) (SMP0105992, PW107033)